One subsystem of AGORA2 Salmonella enterica subsp enterica serovar Senftenberg str SS209, a genome-scale metabolic model of Salmonella enterica subsp enterica serovar Senftenberg str SS209, version 2.01: 23 reactions and 25 genes.

1. Amylomaltase (maltotriose), EC 2.4.1.25
   Maltose + maltotriose -> D-glucose + Maltotetraose  (cytosol)
   Genes: SS209_RS12470

2. beta-glucosidase (methyl-alpha-D-glucoside), EC 3.2.1.21
   H2O + alpha-Methyl-D-glucoside <-> D-glucose + methanol  (cytosol)
   Genes: WP_000871542.1 or SS209_RS10275

3. beta-glucosidase, EC 3.2.1.21
   H2O + beta-Methylglucoside <-> D-glucose + methanol  (cytosol)
   Genes: SS209_RS10275 or WP_000871542.1

4. Sucrose:sucrose 1F-beta-D-fructosyltransferase
   2 Sucrose <-> 1F-beta-D-Fructosylsucrose + D-glucose  (cytosol)
   Genes: WP_000191406.1 or SS209_RS08225

5. Amylomaltase (maltotetraose), EC 2.4.1.25
   Maltose + Maltotetraose -> D-glucose + maltopentaose  (cytosol)
   Genes: SS209_RS12470

6. Amylomaltase (maltopentaose), EC 2.4.1.25
   Maltose + maltopentaose -> D-glucose + Maltohexaose  (cytosol)
   Genes: SS209_RS12470

7. Amylomaltase (maltohexaose), EC 2.4.1.25
   Maltose + Maltohexaose -> D-glucose + maltoheptaose  (cytosol)
   Genes: SS209_RS12470

8. Maltodextrin phosphorylase (maltoheptaose), EC 2.4.1.1
   maltoheptaose + phosphate <-> D-Glucose 1-phosphate + Maltohexaose  (cytosol)
   Genes: WP_000082257.1 or SS209_RS12465

9. 3 phospho D glyceroyl phosphate alpha D glucose 1 phosphate 6 phosphotransferase
   3-Phospho-D-glyceroyl phosphate + D-Glucose 1-phosphate <-> 3-Phospho-D-glycerate + Alpha-D-Glucose 1,6-bisphosphate  (cytosol)
   Genes: SS209_RS18950

10. Maltodextrin phosphorylase (maltopentaose), EC 2.4.1.1
   maltopentaose + phosphate <-> D-Glucose 1-phosphate + Maltotetraose  (cytosol)
   Genes: SS209_RS12465 or WP_000082257.1

11. Maltodextrin phosphorylase (maltohexaose), EC 2.4.1.1
   Maltohexaose + phosphate <-> D-Glucose 1-phosphate + maltopentaose  (cytosol)
   Genes: SS209_RS12465 or WP_000082257.1

12. 1,4-beta-D-Glucan glucohydrolase, EC 3.2.1.21
   cellobiose + H2O -> 2 D-glucose  (cytosol)
   Genes: SS209_RS10275 or WP_000871542.1

13. beta-glucoside kinase, cellobiose kinase
   ATP + cellobiose -> 6-Phospho-beta-D-glucosyl-(1,4)-D-glucose + ADP + H+  (cytosol)
   Genes: SS209_RS16090 or WP_001257324.1

14. glycogen synthase (ADPGlc), EC 2.4.1.21
   ADP alpha-D-glucoside(2-) -> ADP + Glycogen + H+  (cytosol)
   Genes: SS209_RS12370

15. glycogen phosphorylase
   Glycogen + phosphate -> D-Glucose 1-phosphate  (cytosol)
   Genes: (SS209_RS12465 or WP_000082257.1) or (SS209_RS12375 or WP_000993422.1)

16. Alpha-Glucosidase, EC 3.2.1.20
   H2O + Maltose -> 2 D-glucose  (cytosol)
   Genes: WP_001087043.1 or SS209_RS14270

17. maltose-6-phosphate hydrolase, EC 3.2.1.122
   H2O + Maltose 6-phosphate -> D-Glucose 6-phosphate + D-glucose  (cytosol)

18. alpha,alpha-trehalose-phosphate synthase (UDP-forming), EC 2.4.1.15
   D-Glucose 6-phosphate + UDPglucose -> H+ + alpha,alpha-Trehalose 6-phosphate + UDP  (cytosol)
   Genes: SS209_RS13180

19. trehalose-6-phosphate hydrolase, EC 3.2.1.93
   H2O + alpha,alpha-Trehalose 6-phosphate -> D-Glucose 6-phosphate + D-glucose  (cytosol)
   Genes: SS209_RS23850

20. trehalose-phosphatase, EC 3.1.3.12
   H2O + alpha,alpha-Trehalose 6-phosphate -> phosphate + Trehalose  (cytosol)
   Genes: SS209_RS13185

21. Alpha, Alpha-Trehalase, EC 3.2.1.28
   H2O + Trehalose -> 2 D-glucose  (cytosol)
   Genes: (SS209_RS17845 or WP_000612835.1 or WP_000934257.1) or SS209_RS18410

22. maltose O-acetyltransferase, EC 2.3.1.79
   Acetyl-CoA + Maltose <-> Acetyl-maltose + CoA  (cytosol)
   Genes: SS209_RS13925 or WP_001278793.1

23. UDPglucose Pyrophosphohydrolase, EC 3.6.1.45, 3.6.1.8, 3.6.1.9
   H2O + UDPglucose -> D-Glucose 1-phosphate + 2 H+ + UMP  (cytosol)
   Genes: SS209_RS13815

Subsystem: Starch and sucrose metabolism